De Novo Triacylglycerol Biosynthesis TG(i-22:0/i-19:0/i-21:0) (PW167290)

Organism: Bos taurus
Category: Metabolic
Propagated by homology from PW043235

Summary:
A triglyceride (TG, triacylglycerol, TAG, or triacylglyceride) is an ester derived from glycerol and three fatty acids. Triglycerides are the main constituents of body fat in humans and other animals, as well as vegetable fat. They are also present in the blood to enable the bidirectional transference of adipose fat and blood glucose from the liver, and are a major component of human skin oils. (Wikipedia) De novo biosynthesis of triglycerides is also known as the phosphatidic acid pathway, and it is mainly associated with the liver and adipose tissue. All membrane-localized enzymes are coloured dark green in the image. First, dihydroxyacetone phosphate (or glycerone phosphate) from glycolysis is used by the cytosolic enzyme glycerol-3-phosphate dehydrogenase [NAD(+)] to synthesize sn-glycerol 3-phosphate. Second, the mitochondrial outer membrane enzyme glycerol-3-phosphate acyltransferase esterifies an acyl-group to the sn-1 position of sn-glycerol 3-phosphate to form 1-acyl-sn-glycerol 3-phosphate (lysophosphatidic acid or LPA). The next three steps are localized to the endoplasmic reticulum membrane. The enzyme 1-acyl-sn-glycerol-3-phosphate acyltransferase converts LPA into phosphatidic acid (1,2-diacyl-sn-glycerol 3-phosphate) by esterifying an acyl-group to the sn-2 position of the glycerol backbone. Next, magnesium-dependent phosphatidate phosphatase catalyzes the conversion of phosphatidic acid into diacylglycerol. Last, the enzyme diacylglycerol O-acyltransferase synthesizes triacylglycerol from diacylglycerol and a fatty acyl-CoA.

Reactions among these elements:
1. Dihydroxyacetone phosphate + NADH => Glycerol 3-phosphate + NAD; catalyst: Glycerol-3-phosphate dehydrogenase [NAD(+)], cytoplasmic (GPD1)
2. Isodocosanoyl-CoA + Glycerol 3-phosphate => Coenzyme A + LysoPA(i-22:0/0:0); catalyst: Glycerol-3-phosphate acyltransferase (GNPAT)
3. LysoPA(i-22:0/0:0) + Isononadecanoyl-CoA => Coenzyme A + PA(i-22:0/i-19:0); catalyst: 1-Acyl-sn-glycerol-3-phosphate acyltransferase
4. PA(i-22:0/i-19:0) + Water => DG(i-22:0/i-19:0/0:0) + Phosphate; catalyst: Phosphatidate phosphatase
5. DG(i-22:0/i-19:0/0:0) + Isoheneicosanoyl-CoA => TG(i-22:0/i-19:0/i-21:0) + Coenzyme A; catalyst: Diacylglycerol O-acyltransferase

Proteins:
Glycerol-3-phosphate dehydrogenase [NAD(+)], cytoplasmic (GPD1, Q5EA88)

Metabolites:
Coenzyme A; DG(i-22:0/i-19:0/0:0); Dihydroxyacetone phosphate; Glycerol 3-phosphate; Hydrogen Ion; Isodocosanoyl-CoA; Isoheneicosanoyl-CoA; Isononadecanoyl-CoA; LysoPA(i-22:0/0:0); NAD; NADH; PA(i-22:0/i-19:0); Phosphate; TG(i-22:0/i-19:0/i-21:0); Water